# De Novo Triacylglycerol Biosynthesis TG(20:0/22:2(13Z,16Z)/20:3(8Z,11Z,14Z)) (PW161412)

Organism: Bos taurus
Category: Metabolic
Propagated by homology from PW034797

## Description
A triglyceride (TG, triacylglycerol, TAG, or triacylglyceride) is an ester derived from glycerol and three fatty acids. Triglycerides are the main constituents of body fat in humans and other animals, as well as vegetable fat. They are also present in the blood to enable the bidirectional transference of adipose fat and blood glucose from the liver, and are a major component of human skin oils. (Wikipedia) De novo biosynthesis of triglycerides is also known as the phosphatidic acid pathway, and it is mainly associated with the liver and adipose tissue. All membrane-localized enzymes are coloured dark green in the image. First, dihydroxyacetone phosphate (or glycerone phosphate) from glycolysis is used by the cytosolic enzyme glycerol-3-phosphate dehydrogenase [NAD(+)] to synthesize sn-glycerol 3-phosphate. Second, the mitochondrial outer membrane enzyme glycerol-3-phosphate acyltransferase esterifies an acyl-group to the sn-1 position of sn-glycerol 3-phosphate to form 1-acyl-sn-glycerol 3-phosphate (lysophosphatidic acid or LPA). The next three steps are localized to the endoplasmic reticulum membrane. The enzyme 1-acyl-sn-glycerol-3-phosphate acyltransferase converts LPA into phosphatidic acid (1,2-diacyl-sn-glycerol 3-phosphate) by esterifying an acyl-group to the sn-2 position of the glycerol backbone. Next, magnesium-dependent phosphatidate phosphatase catalyzes the conversion of phosphatidic acid into diacylglycerol. Last, the enzyme diacylglycerol O-acyltransferase synthesizes triacylglycerol from diacylglycerol and a fatty acyl-CoA.

## Proteins
Glycerol-3-phosphate dehydrogenase [NAD(+)], cytoplasmic (GPD1, Q5EA88)

## Metabolites
Coenzyme A; DG(20:0/22:2(13Z,16Z)/0:0); Dihomo-γ-Linolenoyl-CoA; Dihydroxyacetone phosphate; Docosadienoyl-CoA; Eicosanoyl-CoA; Glycerol 3-phosphate; Hydrogen Ion; LysoPA(20:0/0:0); NAD; NADH; PA(20:0/22:2(13Z,16Z)); Phosphate; TG(20:0/22:2(13Z,16Z)/20:3(8Z,11Z,14Z)); Water

## Reactions among these elements
1. Dihydroxyacetone phosphate + NADH => Glycerol 3-phosphate + NAD; enzyme: Glycerol-3-phosphate dehydrogenase [NAD(+)], cytoplasmic (GPD1)
2. Eicosanoyl-CoA + Glycerol 3-phosphate => Coenzyme A + LysoPA(20:0/0:0); enzyme: Glycerol-3-phosphate acyltransferase (GNPAT)
3. LysoPA(20:0/0:0) + Docosadienoyl-CoA => Coenzyme A + PA(20:0/22:2(13Z,16Z)); enzyme: 1-Acyl-sn-glycerol-3-phosphate acyltransferase (AGPAT1)
4. PA(20:0/22:2(13Z,16Z)) + Water => DG(20:0/22:2(13Z,16Z)/0:0) + Phosphate; enzyme: Phosphatidate phosphatase
5. DG(20:0/22:2(13Z,16Z)/0:0) + Dihomo-γ-Linolenoyl-CoA => TG(20:0/22:2(13Z,16Z)/20:3(8Z,11Z,14Z)) + Coenzyme A; enzyme: Diacylglycerol O-acyltransferase